Pyrimidine metabolism - Streptomyces sp. PAMC 26508
KEGG pathway strp00240
Organism: Streptomyces sp. PAMC 26508 (Prokaryotes > Bacteria > Actinomycetota > Streptomyces)
Genes are placed on KEGG's reference pathway by orthology. The organism may not use every step.
Class: Metabolism > Nucleotide metabolism

Pyrimidine deoxyribonucleotide biosynthesis, UDP => dTTP (module M00938, complete in this genome):
1. UDP => dUDP. dUDP + Thioredoxin disulfide + H2O <=> Thioredoxin + UDP (R02018, EC 1.17.4.1). Catalysed by ribonucleoside-diphosphate reductase alpha chain: F750_4759, F750_5314; ribonucleoside-diphosphate reductase beta chain: F750_4758.
2. dUDP <=> dUTP. ATP + dUDP <=> ADP + dUTP (R02331, EC 2.7.4.6). Catalysed by nucleoside-diphosphate kinase: F750_2438.
3. dUTP => dUMP. dUTP + H2O <=> dUMP + Diphosphate (R02100, EC 3.6.1.23). Catalysed by dUTP diphosphatase: F750_5372.
4. dUMP => dTMP. 5,10-Methylenetetrahydrofolate + dUMP + NADPH + H+ <=> Tetrahydrofolate + dTMP + NADP+ (R06613, EC 2.1.1.148). Catalysed by thymidylate synthase (FAD): thyX (F750_5251).
5. dTMP => dTDP. ATP + dTMP <=> ADP + dTDP (R02094, EC 2.7.4.9). Catalysed by dTMP kinase: F750_3300, F750_7097.
6. dTDP <=> dTTP. ATP + dTDP <=> ADP + dTTP (R02093, EC 2.7.4.6). Catalysed by nucleoside-diphosphate kinase: F750_2438.

Pyrimidine ribonucleotide biosynthesis, UMP => UDP/UTP,CDP/CTP (module M00052, complete in this genome):
1. UMP <=> UDP. ATP + UMP <=> ADP + UDP (R00158, EC 2.7.4.22). Catalysed by uridylate kinase: F750_5159.
2. UDP <=> UTP. ATP + UDP <=> ADP + UTP (R00156, EC 2.7.4.6). Catalysed by nucleoside-diphosphate kinase: F750_2438.
3. UTP => CTP. ATP + UTP + Ammonia <=> ADP + Orthophosphate + CTP (R00571, EC 6.3.4.2). Catalysed by CTP synthase: F750_1630. Alternatively: ATP + UTP + L-Glutamine + H2O <=> ADP + Orthophosphate + CTP + L-Glutamate (R00573, EC 6.3.4.2). Catalysed by CTP synthase: F750_1630.
4. CTP <=> CDP. ATP + CDP <=> ADP + CTP (R00570, EC 2.7.4.6). Catalysed by nucleoside-diphosphate kinase: F750_2438.

Deoxyribonucleotide biosynthesis, ADP/GDP/CDP/UDP => dATP/dGTP/dCTP/dUTP (module M00053, complete in this genome):
1. ADP => dADP. dADP + Thioredoxin disulfide + H2O <=> Thioredoxin + ADP (R02017, EC 1.17.4.1). Catalysed by ribonucleoside-diphosphate reductase alpha chain: F750_4759, F750_5314; ribonucleoside-diphosphate reductase beta chain: F750_4758.
2. dADP => dATP. ATP + dADP <=> ADP + dATP (R01137, EC 2.7.4.6). Catalysed by nucleoside-diphosphate kinase: F750_2438.
3. New starting compound: GDP => dGDP. dGDP + Thioredoxin disulfide + H2O <=> GDP + Thioredoxin (R02019, EC 1.17.4.1). Catalysed by ribonucleoside-diphosphate reductase alpha chain: F750_4759, F750_5314; ribonucleoside-diphosphate reductase beta chain: F750_4758.
4. dGDP => dGTP. ATP + dGDP <=> ADP + dGTP (R01857, EC 2.7.4.6). Catalysed by nucleoside-diphosphate kinase: F750_2438.
5. New starting compound: CDP => dCDP. dCDP + Thioredoxin disulfide + H2O <=> Thioredoxin + CDP (R02024, EC 1.17.4.1). Catalysed by ribonucleoside-diphosphate reductase alpha chain: F750_4759, F750_5314; ribonucleoside-diphosphate reductase beta chain: F750_4758.
6. dCDP <=> dCTP. ATP + dCDP <=> ADP + dCTP (R02326, EC 2.7.4.6). Catalysed by nucleoside-diphosphate kinase: F750_2438.
7. New starting compound: UDP => dUDP. Reaction R02018 (F750_4759, F750_5314, F750_4758), as in step 1 of module M00938.
8. dUDP <=> dUTP. Reaction R02331 (F750_2438), as in step 2 of module M00938.

De novo pyrimidine biosynthesis, glutamine (+ PRPP) => UMP (module M00051, partly present):
1. L-Glutamine => Carbamoyl phosphate. 2 ATP + L-Glutamine + HCO3- + H2O <=> 2 ADP + Orthophosphate + L-Glutamate + Carbamoyl phosphate (R00575, EC 6.3.5.5). Catalysed by carbamoyl-phosphate synthase large subunit: F750_1239; carbamoyl-phosphate synthase small subunit: F750_1240.
2. Carbamoyl phosphate => N-Carbamoyl-L-aspartate. Carbamoyl phosphate + L-Aspartate <=> Orthophosphate + N-Carbamoyl-L-aspartate (R01397, EC 2.1.3.2). Catalysed by aspartate carbamoyltransferase catalytic subunit: F750_1243.
3. N-Carbamoyl-L-aspartate <=> (S)-Dihydroorotate. (S)-Dihydroorotate + H2O <=> N-Carbamoyl-L-aspartate (R01993, EC 3.5.2.3). Catalysed by dihydroorotase: F750_0364, F750_1242.
4. (S)-Dihydroorotate <=> Orotate. (S)-Dihydroorotate + Quinone <=> Orotate + Hydroquinone (R01868, EC 1.3.5.2). Catalysed by dihydroorotate dehydrogenase: F750_1238.
5. Orotate + 5-Phospho-alpha-D-ribose 1-diphosphate <=> Orotidine 5'-phosphate. Orotidine 5'-phosphate + Diphosphate <=> Orotate + 5-Phospho-alpha-D-ribose 1-diphosphate (R01870, EC 2.4.2.10). Catalysed by orotate phosphoribosyltransferase: F750_3391.
6. Orotidine 5'-phosphate => UMP. Orotidine 5'-phosphate <=> UMP + CO2 (R00965, EC 4.1.1.23). Catalysed by orotidine-5'-phosphate decarboxylase: F750_1237.

Pyrimidine degradation, uracil => beta-alanine, thymine => 3-aminoisobutanoate (module M00046, partly present):
1. Uracil <=> 5,6-Dihydrouracil. Reaction R00978 or R00977. No gene is listed for this step.
2. 5,6-Dihydrouracil <=> 3-Ureidopropionate. 5,6-Dihydrouracil + H2O <=> 3-Ureidopropionate (R02269, EC 3.5.2.2). Catalysed by dihydropyrimidinase: F750_5889.
3. 3-Ureidopropionate => beta-Alanine. 3-Ureidopropionate + H2O <=> beta-Alanine + CO2 + Ammonia (R00905, EC 3.5.1.6). Catalysed by beta-ureidopropionase: F750_5887; beta-ureidopropionase / N-carbamoyl-L-amino-acid hydrolase: F750_2898.
4. New starting compound: Thymine <=> (R)-5,6-Dihydrothymine. Reaction R01415 or R11026. No gene is listed for this step.
5. (R)-5,6-Dihydrothymine <=> (R)-3-Ureidoisobutyrate. (R)-5,6-Dihydrothymine + H2O <=> (R)-3-Ureidoisobutyrate (R03055, EC 3.5.2.2). Catalysed by dihydropyrimidinase: F750_5889.
6. (R)-3-Ureidoisobutyrate => (R)-3-Amino-2-methylpropanoate. (R)-3-Ureidoisobutyrate + H2O <=> (R)-3-Amino-2-methylpropanoate + CO2 + Ammonia (R04666, EC 3.5.1.6). Catalysed by beta-ureidopropionase: F750_5887; beta-ureidopropionase / N-carbamoyl-L-amino-acid hydrolase: F750_2898.

Further reactions:
3-Oxopropanoate => 3-Hydroxypropanoate. 3-Hydroxypropanoate + NADP+ <=> 3-Oxopropanoate + NADPH + H+ (R09289, EC 1.1.1.-). Catalysed by 3-hydroxypropanoate dehydrogenase: F750_4589.
Uracil => UMP. UMP + Diphosphate <=> Uracil + 5-Phospho-alpha-D-ribose 1-diphosphate (R00966, EC 2.4.2.9). Catalysed by uracil phosphoribosyltransferase: F750_3724; pyrimidine operon attenuation protein / uracil phosphoribosyltransferase: pyrR (F750_1244).
UMP => Uridine. UMP + H2O <=> Uridine + Orthophosphate (R00963, EC 3.1.3.5). Catalysed by 5'-nucleotidase: F750_3897; 5'-nucleotidase: F750_2660.
dUMP => dUDP. ATP + dUMP <=> ADP + dUDP (R02098, EC 2.7.4.9). Catalysed by dTMP kinase: F750_3300, F750_7097.
dUMP => Deoxyuridine. dUMP + H2O <=> Deoxyuridine + Orthophosphate (R02102, EC 3.1.3.5). Catalysed by 5'-nucleotidase: F750_3897; 5'-nucleotidase: F750_2660.
Deoxyuridine => dUMP. ATP + Deoxyuridine <=> ADP + dUMP (R02099, EC 2.7.1.21). Catalysed by thymidine kinase: F750_5355.
Deoxyuridine <=> Uracil. Deoxyuridine + Orthophosphate <=> Uracil + 2-Deoxy-D-ribose 1-phosphate (R02484, EC 2.4.2.4). Catalysed by thymidine phosphorylase: F750_4437.
dTMP => Thymidine. dTMP + H2O <=> Thymidine + Orthophosphate (R01569, EC 3.1.3.5). Catalysed by 5'-nucleotidase: F750_3897; 5'-nucleotidase: F750_2660.
Thymidine => dTMP. ATP + Thymidine <=> ADP + dTMP (R01567, EC 2.7.1.21). Catalysed by thymidine kinase: F750_5355.
Thymidine <=> Thymine + 2-Deoxy-D-ribose 1-phosphate. Thymidine + Orthophosphate <=> Thymine + 2-Deoxy-D-ribose 1-phosphate (R01570, EC 2.4.2.4). Catalysed by thymidine phosphorylase: F750_4437.
dTTP => dTMP. dTTP + H2O <=> dTMP + Diphosphate (R11323, EC 3.6.1.-). Catalysed by nucleoside triphosphate pyrophosphatase: maf (F750_4470).
UTP => UMP. UTP + H2O <=> UMP + Diphosphate (R00662, EC 3.6.1.-). Catalysed by nucleoside triphosphate pyrophosphatase: maf.
CTP => CMP. CTP + H2O <=> CMP + Diphosphate (R00515, EC 3.6.1.-). Catalysed by nucleoside triphosphate pyrophosphatase: maf.
Cytosine => Uracil. Cytosine + H2O <=> Uracil + Ammonia (R00974, EC 3.5.4.1). Catalysed by cytosine/creatinine deaminase: F750_4236.
CMP => Cytidine. CMP + H2O <=> Cytidine + Orthophosphate (R00511, EC 3.1.3.5). Catalysed by 5'-nucleotidase: F750_3897; 5'-nucleotidase: F750_2660.
CMP <=> CDP. ATP + CMP <=> ADP + CDP (R00512, EC 2.7.4.25). Catalysed by CMP/dCMP kinase: F750_1610.
dCMP => Deoxycytidine. dCMP + H2O <=> Deoxycytidine + Orthophosphate (R01664, EC 3.1.3.5). Catalysed by 5'-nucleotidase: F750_3897; 5'-nucleotidase: F750_2660.
dCMP <=> dCDP. ATP + dCMP <=> ADP + dCDP (R01665, EC 2.7.4.25). Catalysed by CMP/dCMP kinase: F750_1610.
2'-Deoxy-5-hydroxymethylcytidine-5'-diphosphate => 2'-Deoxy-5-hydroxymethylcytidine-5'-triphosphate. 2'-Deoxy-5-hydroxymethylcytidine-5'-diphosphate + ATP <=> 2'-Deoxy-5-hydroxymethylcytidine-5'-triphosphate + ADP (R00139, EC 2.7.4.6). Catalysed by nucleoside-diphosphate kinase: F750_2438.
Deoxycytidine => Deoxyuridine. Deoxycytidine + H2O <=> Deoxyuridine + Ammonia (R02485, EC 3.5.4.5). Catalysed by cytidine deaminase: F750_4436.
dCTP => dUTP. dCTP + H2O <=> dUTP + Ammonia (R02325, EC 3.5.4.13). Catalysed by dCTP deaminase: F750_3414.
Cytidine => Uridine. Cytidine + H2O <=> Uridine + Ammonia (R01878, EC 3.5.4.5). Catalysed by cytidine deaminase: F750_4436.
5-Methylcytosine => Thymine. 5-Methylcytosine + H2O <=> Thymine + Ammonia (R01411, EC 3.5.4.1). Catalysed by cytosine/creatinine deaminase: F750_4236.
2',3'-Cyclic UMP => 3'-UMP. 2',3'-Cyclic UMP + H2O <=> 3'-UMP (R03538, EC 3.1.4.16). Catalysed by 2',3'-cyclic-nucleotide 2'-phosphodiesterase / 3'-nucleotidase: F750_1861.
3'-UMP => Uridine. 3'-UMP + H2O <=> Uridine + Orthophosphate (R01877, EC 3.1.3.6). Catalysed by 2',3'-cyclic-nucleotide 2'-phosphodiesterase / 3'-nucleotidase: F750_1861.
2',3'-Cyclic CMP => 3'-CMP. 2',3'-Cyclic CMP + H2O <=> 3'-CMP (R03929, EC 3.1.4.16). Catalysed by 2',3'-cyclic-nucleotide 2'-phosphodiesterase / 3'-nucleotidase: F750_1861.
3'-CMP => Cytidine. 3'-CMP + H2O <=> Cytidine + Orthophosphate (R02370, EC 3.1.3.6). Catalysed by 2',3'-cyclic-nucleotide 2'-phosphodiesterase / 3'-nucleotidase: F750_1861.

Modules complete in this genome:
Pyrimidine ribonucleotide biosynthesis, UMP => UDP/UTP,CDP/CTP (M00052)
Deoxyribonucleotide biosynthesis, ADP/GDP/CDP/UDP => dATP/dGTP/dCTP/dUTP (M00053)
Pyrimidine deoxyribonucleotide biosynthesis, UDP => dTTP (M00938)
